One subsystem of . (ModelSEED/MicrobiomeNotebooks), a genome-scale metabolic model of Bacteroides rodentium: 9 reactions and 9 genes.
The model file names no subsystems; reactions are grouped by the subsystem or pathway that their identifiers have in BiGG, VMH, KEGG or MetaCyc, so a group may be only a fragment of its pathway.

1. ATP:4-amino-5-hydroxymethyl-2-methylpyrimidine 5-phosphotransferase, EC 2.7.1.49
   ATP + Toxopyrimidine -> ADP + H+ + 4-Amino-5-phosphomethyl-2-methylpyrimidine  (cytosol)
   Genes: JCDIFE_14900

2. ATP:4-amino-2-methyl-5-phosphomethylpyrimidine phosphotransferase, EC 2.7.4.7
   ATP + H+ + 4-Amino-5-phosphomethyl-2-methylpyrimidine -> ADP + 4-Amino-2-methyl-5-diphosphomethylpyrimidine  (cytosol)
   Genes: JCDIFE_14900

3. 2-methyl-4-amino-5-hydroxymethylpyrimidine-diphosphate:4-methyl-5-(2-phosphoethyl)-thiazole 2-methyl-4-aminopyridine-5-methenyltransferase, EC 2.5.1.3
   4-Methyl-5--2-phosphoethyl-thiazole + 4-Amino-2-methyl-5-diphosphomethylpyrimidine -> PPi + Thiamine phosphate  (cytosol)
   Genes: JCDIFE_14930

4. ATP:thiamin-phosphate phosphotransferase, EC 2.7.4.16
   ATP + H+ + Thiamine phosphate -> ADP + TPP  (cytosol)
   Genes: JCDIFE_20770

5. thiamine-phosphate diphosphorylase, EC 2.5.1.3
   2 H+ + 4-Amino-2-methyl-5-diphosphomethylpyrimidine + 2-(2-Carboxy-4-methylthiazol-5-yl)ethyl phosphate -> CO2 + PPi + Thiamine phosphate  (cytosol)
   Genes: JCDIFE_14930

6. ATP:thiamine diphosphotransferase, EC 2.7.6.2
   ATP + Thiamin -> AMP + TPP + H+  (cytosol)
   Genes: JCDIFE_06920 or JCDIFE_06920

7. 1-Deoxy-D-xylulose-5-phosphate pyruvate-lyase (carboxylating), EC 2.2.1.7
   Pyruvate + H+ + Glyceraldehyde3-phosphate -> CO2 + 1-deoxy-D-xylulose5-phosphate  (cytosol)
   Genes: JCDIFE_08795 or JCDIFE_20525

8. 2-(2-carboxy-4-methylthiazol-5-yl)ethyl phosphate isomerase, EC 5.3.99.10
   (2R,5Z)-4-methyl-5-[2-(phosphonatooxy)ethylidene]-2,5-dihydro-1,3-thiazole-2-carboxylate -> 2-(2-Carboxy-4-methylthiazol-5-yl)ethyl phosphate  (cytosol)
   Genes: JCDIFE_13710 or JCDIFE_14905

9. thiC (gene name), EC 4.1.99.17
   S-Adenosyl-L-methionine + AIR -> Formate + L-Methionine + H+ + CO + 4-Amino-5-phosphomethyl-2-methylpyrimidine + 5'-Deoxyadenosine  (cytosol)
   Genes: JCDIFE_14920

Subsystem: Thiamine metabolism